Transport [erm, mm] in Saccharomyces cerevisiae S288C
Subsystem of Model Exported from COBRA Toolbox (hongzhonglu/yeast_GEM_multi_omics_analysis), a genome-scale metabolic model of Saccharomyces cerevisiae S288C. It holds 30 reactions.

1. phosphatidate (1-16:0, 2-16:1) transport, ER membrane-mitochondrial membrane
   phosphatidate (1-16:0, 2-16:1) (s_2954) <=> phosphatidate (1-16:0, 2-16:1) (s_3092)  (cytoplasm)

2. phosphatidate (1-16:1, 2-16:1) transport, ER membrane-mitochondrial membrane
   phosphatidate (1-16:1, 2-16:1) (s_2956) <=> phosphatidate (1-16:1, 2-16:1) (s_3097)  (cytoplasm)

3. phosphatidate (1-18:0, 2-16:1) transport, ER membrane-mitochondrial membrane
   phosphatidate (1-18:0, 2-16:1) (s_2958) <=> phosphatidate (1-18:0, 2-16:1) (s_3099)  (cytoplasm)

4. phosphatidate (1-18:1, 2-16:1) transport, ER membrane-mitochondrial membrane
   phosphatidate (1-18:1, 2-16:1) (s_2960) <=> phosphatidate (1-18:1, 2-16:1) (s_3101)  (cytoplasm)

5. phosphatidate (1-16:0, 2-18:1) transport, ER membrane-mitochondrial membrane
   phosphatidate (1-16:0, 2-18:1) (s_2955) <=> phosphatidate (1-16:0, 2-18:1) (s_3103)  (cytoplasm)

6. phosphatidate (1-16:1, 2-18:1) transport, ER membrane-mitochondrial membrane
   phosphatidate (1-16:1, 2-18:1) (s_2957) <=> phosphatidate (1-16:1, 2-18:1) (s_3105)  (cytoplasm)

7. phosphatidyl-L-serine (1-16:0, 2-16:1) transport, ER membrane-mitochondrial membrane
   phosphatidyl-L-serine (1-16:0, 2-16:1) (s_3109) <=> phosphatidyl-L-serine (1-16:0, 2-16:1) (s_3128)  (cytoplasm)

8. phosphatidyl-L-serine (1-16:1, 2-16:1) transport, ER membrane-mitochondrial membrane
   phosphatidyl-L-serine (1-16:1, 2-16:1) (s_3110) <=> phosphatidyl-L-serine (1-16:1, 2-16:1) (s_3131)  (cytoplasm)

9. phosphatidyl-L-serine (1-18:0, 2-16:1) transport, ER membrane-mitochondrial membrane
   phosphatidyl-L-serine (1-18:0, 2-16:1) (s_3111) <=> phosphatidyl-L-serine (1-18:0, 2-16:1) (s_3133)  (cytoplasm)

10. phosphatidyl-L-serine (1-18:1, 2-16:1) transport, ER membrane-mitochondrial membrane
   phosphatidyl-L-serine (1-18:1, 2-16:1) (s_3112) <=> phosphatidyl-L-serine (1-18:1, 2-16:1) (s_3135)  (cytoplasm)

11. phosphatidyl-L-serine (1-16:0, 2-18:1) transport, ER membrane-mitochondrial membrane
   phosphatidyl-L-serine (1-16:0, 2-18:1) (s_3113) <=> phosphatidyl-L-serine (1-16:0, 2-18:1) (s_3137)  (cytoplasm)

12. phosphatidyl-L-serine (1-16:1, 2-18:1) transport, ER membrane-mitochondrial membrane
   phosphatidyl-L-serine (1-16:1, 2-18:1) (s_3114) <=> phosphatidyl-L-serine (1-16:1, 2-18:1) (s_3139)  (cytoplasm)

13. phosphatidyl-L-serine (1-18:0, 2-18:1) transport, ER membrane-mitochondrial membrane
   phosphatidyl-L-serine (1-18:0, 2-18:1) (s_3115) <=> phosphatidyl-L-serine (1-18:0, 2-18:1) (s_3141)  (cytoplasm)

14. phosphatidyl-L-serine (1-18:1, 2-18:1) transport, ER membrane-mitochondrial membrane
   phosphatidyl-L-serine (1-18:1, 2-18:1) (s_3116) <=> phosphatidyl-L-serine (1-18:1, 2-18:1) (s_3143)  (cytoplasm)

15. phosphatidylethanolamine (1-16:0, 2-16:1) transport, mitochondrial membrane-ER membrane
   phosphatidylethanolamine (1-16:0, 2-16:1) (s_3130) <=> phosphatidylethanolamine (1-16:0, 2-16:1) (s_3181)  (cytoplasm)

16. phosphatidylethanolamine (1-16:1, 2-16:1) transport, mitochondrial membrane-ER membrane
   phosphatidylethanolamine (1-16:1, 2-16:1) (s_3132) <=> phosphatidylethanolamine (1-16:1, 2-16:1) (s_3185)  (cytoplasm)

17. phosphatidylethanolamine (1-18:0, 2-16:1) transport, mitochondrial membrane-ER membrane
   phosphatidylethanolamine (1-18:0, 2-16:1) (s_3134) <=> phosphatidylethanolamine (1-18:0, 2-16:1) (s_3187)  (cytoplasm)

18. phosphatidylethanolamine (1-18:1, 2-16:1) transport, mitochondrial membrane-ER membrane
   phosphatidylethanolamine (1-18:1, 2-16:1) (s_3136) <=> phosphatidylethanolamine (1-18:1, 2-16:1) (s_3189)  (cytoplasm)

19. phosphatidylethanolamine (1-16:0, 2-18:1) transport, mitochondrial membrane-ER membrane
   phosphatidylethanolamine (1-16:0, 2-18:1) (s_3138) <=> phosphatidylethanolamine (1-16:0, 2-18:1) (s_3191)  (cytoplasm)

20. phosphatidylethanolamine (1-16:1, 2-18:1) transport, mitochondrial membrane-ER membrane
   phosphatidylethanolamine (1-16:1, 2-18:1) (s_3140) <=> phosphatidylethanolamine (1-16:1, 2-18:1) (s_3193)  (cytoplasm)

21. phosphatidylethanolamine (1-18:0, 2-18:1) transport, mitochondrial membrane-ER membrane
   phosphatidylethanolamine (1-18:0, 2-18:1) (s_3142) <=> phosphatidylethanolamine (1-18:0, 2-18:1) (s_3195)  (cytoplasm)

22. phosphatidylethanolamine (1-18:1, 2-18:1) transport, mitochondrial membrane-ER membrane
   phosphatidylethanolamine (1-18:1, 2-18:1) (s_3144) <=> phosphatidylethanolamine (1-18:1, 2-18:1) (s_3197)  (cytoplasm)

23. phosphatidylcholine (1-16:0, 2-16:1) transport, ER membrane-mitochondrial membrane
   phosphatidylcholine (1-16:0, 2-16:1) (s_3207) <=> phosphatidylcholine (1-16:0, 2-16:1) (s_3296)  (cytoplasm)

24. phosphatidylcholine (1-16:1, 2-16:1) transport, ER membrane-mitochondrial membrane
   phosphatidylcholine (1-16:1, 2-16:1) (s_3208) <=> phosphatidylcholine (1-16:1, 2-16:1) (s_3298)  (cytoplasm)

25. phosphatidylcholine (1-18:0, 2-16:1) transport, ER membrane-mitochondrial membrane
   phosphatidylcholine (1-18:0, 2-16:1) (s_3209) <=> phosphatidylcholine (1-18:0, 2-16:1) (s_3300)  (cytoplasm)

26. phosphatidylcholine (1-18:1, 2-16:1) transport, ER membrane-mitochondrial membrane
   phosphatidylcholine (1-18:1, 2-16:1) (s_3210) <=> phosphatidylcholine (1-18:1, 2-16:1) (s_3302)  (cytoplasm)

27. phosphatidylcholine (1-16:0, 2-18:1) transport, ER membrane-mitochondrial membrane
   phosphatidylcholine (1-16:0, 2-18:1) (s_3211) <=> phosphatidylcholine (1-16:0, 2-18:1) (s_3304)  (cytoplasm)

28. phosphatidylcholine (1-16:1, 2-18:1) transport, ER membrane-mitochondrial membrane
   phosphatidylcholine (1-16:1, 2-18:1) (s_3212) <=> phosphatidylcholine (1-16:1, 2-18:1) (s_3305)  (cytoplasm)

29. phosphatidylcholine (1-18:0, 2-18:1) transport, ER membrane-mitochondrial membrane
   phosphatidylcholine (1-18:0, 2-18:1) (s_3213) <=> phosphatidylcholine (1-18:0, 2-18:1) (s_3306)  (cytoplasm)

30. phosphatidylcholine (1-18:1, 2-18:1) transport, ER membrane-mitochondrial membrane
   phosphatidylcholine (1-18:1, 2-18:1) (s_3214) <=> phosphatidylcholine (1-18:1, 2-18:1) (s_3307)  (cytoplasm)